Pathway: Biosynthesis of amino acids - Pasteurella multocida 36950
KEGG pathway pmp01230
Organism: Pasteurella multocida 36950 (Prokaryotes > Bacteria > other Gammaproteobacteria > Pasteurella)
Derived from the reference map by orthology, which does not show that the pathway is active here.
Class: Pathway map

This map presents a modular architecture of the biosynthesis pathways of twenty amino acids, which may be viewed as consisting of the core part and its extensions. The core part is the KEGG module for conversion of three-carbon compounds from glyceraldehyde-3P to pyruvate, together with the pathways around serine and glycine. This KEGG module is the most conserved one in the KEGG MODULE database and is found in almost all the completely sequenced genomes. The extensions are the pathways containing the reaction modules RM001, RM033, RM032, and RM002 for biosynthesis of branched-chain amino acids (left) and basic amino acids (bottom), and the pathways for biosynthesis of histidine and aromatic amino acids (top right). It is interesting to note that the so-called essential amino acids that cannot be synthesized in human and other organisms generally appear in these extensions. Furthermore, the bottom extension of basic amino acids appears to be most divergent containing multiple pathways for lysine biosynthesis and multiple gene sets for arginine biosynthesis.

Valine/isoleucine biosynthesis, pyruvate => valine / 2-oxobutanoate => isoleucine (module M00019, complete in this genome):
(1) Pyruvate => (S)-2-Acetolactate. (S)-2-Acetolactate + CO2 <=> 2 Pyruvate (R00226, EC 2.2.1.6). Catalysed by acetolactate synthase I/II/III large subunit: ilvI (Pmu_09560), ilvG (Pmu_18970); acetolactate synthase I/III small subunit: ilvH (Pmu_09550); acetolactate synthase II small subunit: ilvM (Pmu_18960).
(2) (S)-2-Acetolactate <=> 3-Hydroxy-3-methyl-2-oxobutanoic acid (R05071, EC 1.1.1.86). Catalysed by ketol-acid reductoisomerase: ilvC (Pmu_19450).
(3) 3-Hydroxy-3-methyl-2-oxobutanoic acid => (R)-2,3-Dihydroxy-3-methylbutanoate. (R)-2,3-Dihydroxy-3-methylbutanoate + NADP+ <=> 3-Hydroxy-3-methyl-2-oxobutanoic acid + NADPH + H+ (R04440, EC 1.1.1.86). Catalysed by ketol-acid reductoisomerase: ilvC.
Alternative to steps 2-3: (S)-2-Acetolactate => (R)-2,3-Dihydroxy-3-methylbutanoate. (R)-2,3-Dihydroxy-3-methylbutanoate + NADP+ <=> (S)-2-Acetolactate + NADPH + H+ (R04439, EC 1.1.1.86). Catalysed by ketol-acid reductoisomerase: ilvC.
(4) (R)-2,3-Dihydroxy-3-methylbutanoate => 3-Methyl-2-oxobutanoic acid. (R)-2,3-Dihydroxy-3-methylbutanoate <=> 3-Methyl-2-oxobutanoic acid + H2O (R04441, EC 4.2.1.9). Catalysed by dihydroxy-acid dehydratase: ilvD (Pmu_18940).
(5) 3-Methyl-2-oxobutanoic acid <=> L-Valine. L-Valine + 2-Oxoglutarate <=> 3-Methyl-2-oxobutanoic acid + L-Glutamate (R01214, EC 2.6.1.42). Catalysed by branched-chain amino acid aminotransferase: ilvE (Pmu_06330).
(6) New starting compound: 2-Oxobutanoate => (S)-2-Aceto-2-hydroxybutanoate. Pyruvate + 2-Oxobutanoate <=> (S)-2-Aceto-2-hydroxybutanoate + CO2 (R08648, EC 2.2.1.6). Catalysed by acetolactate synthase I/II/III large subunit: ilvI, ilvG; acetolactate synthase I/III small subunit: ilvH; acetolactate synthase II small subunit: ilvM.
(7) (S)-2-Aceto-2-hydroxybutanoate <=> (R)-3-Hydroxy-3-methyl-2-oxopentanoate (R05069, EC 1.1.1.86). Catalysed by ketol-acid reductoisomerase: ilvC.
(8) (R)-3-Hydroxy-3-methyl-2-oxopentanoate => (R)-2,3-Dihydroxy-3-methylpentanoate. (R)-2,3-Dihydroxy-3-methylpentanoate + NADP+ <=> (R)-3-Hydroxy-3-methyl-2-oxopentanoate + NADPH + H+ (R05068, EC 1.1.1.86). Catalysed by ketol-acid reductoisomerase: ilvC.
(9) (R)-2,3-Dihydroxy-3-methylpentanoate => (S)-3-Methyl-2-oxopentanoic acid. (R)-2,3-Dihydroxy-3-methylpentanoate <=> (S)-3-Methyl-2-oxopentanoic acid + H2O (R05070, EC 4.2.1.9). Catalysed by dihydroxy-acid dehydratase: ilvD.
(10) (S)-3-Methyl-2-oxopentanoic acid <=> L-Isoleucine. L-Isoleucine + 2-Oxoglutarate <=> (S)-3-Methyl-2-oxopentanoic acid + L-Glutamate (R02199, EC 2.6.1.42). Catalysed by branched-chain amino acid aminotransferase: ilvE.

Lysine biosynthesis, succinyl-DAP pathway, aspartate => lysine (module M00016, complete in this genome):
(1) L-Aspartate => 4-Phospho-L-aspartate. ATP + L-Aspartate <=> ADP + 4-Phospho-L-aspartate (R00480, EC 2.7.2.4). Catalysed by aspartate kinase: lysC (Pmu_02380); bifunctional aspartokinase / homoserine dehydrogenase 1: thrA (Pmu_12000).
(2) 4-Phospho-L-aspartate => L-Aspartate 4-semialdehyde. L-Aspartate 4-semialdehyde + Orthophosphate + NADP+ <=> 4-Phospho-L-aspartate + NADPH + H+ (R02291, EC 1.2.1.11). Catalysed by aspartate-semialdehyde dehydrogenase: asd (Pmu_19010).
(3) L-Aspartate 4-semialdehyde => (2S,4S)-4-Hydroxy-2,3,4,5-tetrahydrodipicolinate. L-Aspartate 4-semialdehyde + Pyruvate <=> (2S,4S)-4-Hydroxy-2,3,4,5-tetrahydrodipicolinate + H2O (R10147, EC 4.3.3.7). Catalysed by 4-hydroxy-tetrahydrodipicolinate synthase: dapA (Pmu_01080).
(4) (2S,4S)-4-Hydroxy-2,3,4,5-tetrahydrodipicolinate => 2,3,4,5-Tetrahydrodipicolinate. 2,3,4,5-Tetrahydrodipicolinate + NAD+ + H2O <=> (2S,4S)-4-Hydroxy-2,3,4,5-tetrahydrodipicolinate + NADH + H+ (R04198, EC 1.17.1.8). Catalysed by 4-hydroxy-tetrahydrodipicolinate reductase: dapB (Pmu_07970). Alternatively: 2,3,4,5-Tetrahydrodipicolinate + NADP+ + H2O <=> (2S,4S)-4-Hydroxy-2,3,4,5-tetrahydrodipicolinate + NADPH + H+ (R04199, EC 1.17.1.8). Catalysed by 4-hydroxy-tetrahydrodipicolinate reductase: dapB.
(5) 2,3,4,5-Tetrahydrodipicolinate => N-Succinyl-2-L-amino-6-oxoheptanedioate. Succinyl-CoA + 2,3,4,5-Tetrahydrodipicolinate + H2O <=> CoA + N-Succinyl-2-L-amino-6-oxoheptanedioate (R04365, EC 2.3.1.117). Catalysed by 2,3,4,5-tetrahydropyridine-2,6-dicarboxylate N-succinyltransferase: dapD (Pmu_07250).
(6) N-Succinyl-2-L-amino-6-oxoheptanedioate => N-Succinyl-LL-2,6-diaminoheptanedioate. N-Succinyl-LL-2,6-diaminoheptanedioate + 2-Oxoglutarate <=> N-Succinyl-2-L-amino-6-oxoheptanedioate + L-Glutamate (R04475, EC 2.6.1.17). Catalysed by acetylornithine/N-succinyldiaminopimelate aminotransferase: argD (Pmu_04080).
(7) N-Succinyl-LL-2,6-diaminoheptanedioate => LL-2,6-Diaminoheptanedioate. N-Succinyl-LL-2,6-diaminoheptanedioate + H2O <=> Succinate + LL-2,6-Diaminoheptanedioate (R02734, EC 3.5.1.18). Catalysed by succinyl-diaminopimelate desuccinylase: dapE (Pmu_01390).
(8) LL-2,6-Diaminoheptanedioate <=> meso-2,6-Diaminoheptanedioate (R02735, EC 5.1.1.7). Catalysed by diaminopimelate epimerase: dapF (Pmu_20750).
(9) meso-2,6-Diaminoheptanedioate => L-Lysine. meso-2,6-Diaminoheptanedioate <=> L-Lysine + CO2 (R00451, EC 4.1.1.20). Catalysed by diaminopimelate decarboxylase: lysA (Pmu_16750).

Methionine biosynthesis, aspartate => homoserine => methionine (module M00017, complete in this genome):
(1) L-Aspartate => 4-Phospho-L-aspartate. Reaction R00480 (lysC, thrA), as in step 1 of module M00016.
(2) 4-Phospho-L-aspartate => L-Aspartate 4-semialdehyde. Reaction R02291 (asd), as in step 2 of module M00016.
(3) L-Aspartate 4-semialdehyde => L-Homoserine. L-Homoserine + NAD+ <=> L-Aspartate 4-semialdehyde + NADH + H+ (R01773, EC 1.1.1.3). Catalysed by bifunctional aspartokinase / homoserine dehydrogenase 1: thrA. Alternatively: L-Homoserine + NADP+ <=> L-Aspartate 4-semialdehyde + NADPH + H+ (R01775, EC 1.1.1.3). Catalysed by bifunctional aspartokinase / homoserine dehydrogenase 1: thrA.
(4) L-Homoserine => O-Succinyl-L-homoserine. Succinyl-CoA + L-Homoserine <=> CoA + O-Succinyl-L-homoserine (R01777, EC 2.3.1.46). Catalysed by homoserine O-acetyltransferase/O-succinyltransferase: metX (Pmu_09520).
(5) O-Succinyl-L-homoserine => L-Cystathionine. O-Succinyl-L-homoserine + L-Cysteine <=> L-Cystathionine + Succinate (R03260, EC 2.5.1.48). Catalysed by cystathionine gamma-synthase: metB (Pmu_01710).
(6) From the product of step 3: L-Homoserine => O-Phospho-L-homoserine. ATP + L-Homoserine <=> ADP + O-Phospho-L-homoserine (R01771, EC 2.7.1.39). Catalysed by homoserine kinase: thrB (Pmu_11990).
(7) O-Phospho-L-homoserine => L-Cystathionine. Reaction R13363. No gene is listed for this step.
(8) L-Cystathionine => L-Homocysteine. L-Cystathionine + H2O <=> L-Homocysteine + Ammonia + Pyruvate (R01286, EC 4.4.1.13). Catalysed by cysteine-S-conjugate beta-lyase: metC (Pmu_08750); cysteine-S-conjugate beta-lyase: patB (Pmu_16140).
(9) L-Homocysteine => L-Methionine. 5-Methyltetrahydropteroyltri-L-glutamate + L-Homocysteine <=> Tetrahydropteroyltri-L-glutamate + L-Methionine (R04405, EC 2.1.1.14). Catalysed by 5-methyltetrahydropteroyltriglutamate--homocysteine methyltransferase: metE (Pmu_04820).

Histidine biosynthesis, PRPP => histidine (module M00026, complete in this genome):
(1) 5-Phospho-alpha-D-ribose 1-diphosphate => 1-(5-Phospho-D-ribosyl)-ATP. 1-(5-Phospho-D-ribosyl)-ATP + Diphosphate <=> ATP + 5-Phospho-alpha-D-ribose 1-diphosphate (R01071, EC 2.4.2.17). Catalysed by ATP phosphoribosyltransferase: hisG (Pmu_21940).
(2) 1-(5-Phospho-D-ribosyl)-ATP => Phosphoribosyl-AMP. 1-(5-Phospho-D-ribosyl)-ATP + H2O <=> Phosphoribosyl-AMP + Diphosphate (R04035, EC 3.6.1.31). Catalysed by phosphoribosyl-AMP cyclohydrolase / phosphoribosyl-ATP pyrophosphohydrolase: hisI (Pmu_21830).
(3) Phosphoribosyl-AMP => 5-(5-Phospho-D-ribosylaminoformimino)-1-(5-phosphoribosyl)-imidazole-4-carboxamide. Phosphoribosyl-AMP + H2O <=> 5-(5-Phospho-D-ribosylaminoformimino)-1-(5-phosphoribosyl)-imidazole-4-carboxamide (R04037, EC 3.5.4.19). Catalysed by phosphoribosyl-AMP cyclohydrolase / phosphoribosyl-ATP pyrophosphohydrolase: hisI.
(4) 5-(5-Phospho-D-ribosylaminoformimino)-1-(5-phosphoribosyl)-imidazole-4-carboxamide <=> N-(5'-Phospho-D-1'-ribulosylformimino)-5-amino-1-(5''-phospho-D-ribosyl)-4-imidazolecarboxamide (R04640, EC 5.3.1.16). Catalysed by phosphoribosylformimino-5-aminoimidazole carboxamide ribotide isomerase: hisA (Pmu_21850).
(5) N-(5'-Phospho-D-1'-ribulosylformimino)-5-amino-1-(5''-phospho-D-ribosyl)-4-imidazolecarboxamide => D-erythro-1-(Imidazol-4-yl)glycerol 3-phosphate. N-(5'-Phospho-D-1'-ribulosylformimino)-5-amino-1-(5''-phospho-D-ribosyl)-4-imidazolecarboxamide + L-Glutamine <=> D-erythro-1-(Imidazol-4-yl)glycerol 3-phosphate + 1-(5'-Phosphoribosyl)-5-amino-4-imidazolecarboxamide + L-Glutamate (R04558, EC 4.3.2.10). Catalysed by imidazole glycerol-phosphate synthase subunit HisF: hisF (Pmu_21840); imidazole glycerol-phosphate synthase subunit HisH: hisH (Pmu_21860).
(6) D-erythro-1-(Imidazol-4-yl)glycerol 3-phosphate => 3-(Imidazol-4-yl)-2-oxopropyl phosphate. D-erythro-1-(Imidazol-4-yl)glycerol 3-phosphate <=> 3-(Imidazol-4-yl)-2-oxopropyl phosphate + H2O (R03457, EC 4.2.1.19). Catalysed by imidazoleglycerol-phosphate dehydratase / histidinol-phosphatase: hisB (Pmu_21880).
(7) 3-(Imidazol-4-yl)-2-oxopropyl phosphate => L-Histidinol phosphate. L-Histidinol phosphate + 2-Oxoglutarate <=> 3-(Imidazol-4-yl)-2-oxopropyl phosphate + L-Glutamate (R03243, EC 2.6.1.9). Catalysed by histidinol-phosphate aminotransferase: hisC1 (Pmu_09230), hisC2 (Pmu_21890).
(8) L-Histidinol phosphate => L-Histidinol. L-Histidinol phosphate + H2O <=> L-Histidinol + Orthophosphate (R03013, EC 3.1.3.15). Catalysed by imidazoleglycerol-phosphate dehydratase / histidinol-phosphatase: hisB.
(9) L-Histidinol => L-Histidinal. L-Histidinol + NAD+ <=> L-Histidinal + NADH + H+ (R03012, EC 1.1.1.23). Catalysed by histidinol dehydrogenase: hisD (Pmu_21910).
(10) L-Histidinal => L-Histidine. L-Histidinal + H2O + NAD+ <=> L-Histidine + NADH + H+ (R01163, EC 1.1.1.23). Catalysed by histidinol dehydrogenase: hisD.

Shikimate pathway, phosphoenolpyruvate + erythrose-4P => chorismate (module M00022, complete in this genome):
(1) Phosphoenolpyruvate + D-Erythrose 4-phosphate => 2-Dehydro-3-deoxy-D-arabino-heptonate 7-phosphate. Phosphoenolpyruvate + D-Erythrose 4-phosphate + H2O <=> 2-Dehydro-3-deoxy-D-arabino-heptonate 7-phosphate + Orthophosphate (R01826, EC 2.5.1.54). Catalysed by 3-deoxy-7-phosphoheptulonate synthase: aroG (Pmu_06290), aroF (Pmu_07320).
(2) 2-Dehydro-3-deoxy-D-arabino-heptonate 7-phosphate => 3-Dehydroquinate. 2-Dehydro-3-deoxy-D-arabino-heptonate 7-phosphate <=> 3-Dehydroquinate + Orthophosphate (R03083, EC 4.2.3.4). Catalysed by 3-dehydroquinate synthase: aroB (Pmu_21610).
(3) 3-Dehydroquinate => 3-Dehydroshikimate. 3-Dehydroquinate <=> 3-Dehydroshikimate + H2O (R03084, EC 4.2.1.10). Catalysed by 3-dehydroquinate dehydratase II: aroQ (Pmu_00620).
(4) 3-Dehydroshikimate => Shikimate. Shikimate + NADP+ <=> 3-Dehydroshikimate + NADPH + H+ (R02413, EC 1.1.1.25). Catalysed by shikimate dehydrogenase: Pmu_16810, aroE (Pmu_19320).
(5) Shikimate => Shikimate 3-phosphate. ATP + Shikimate <=> ADP + Shikimate 3-phosphate (R02412, EC 2.7.1.71). Catalysed by shikimate kinase: aroK (Pmu_21600).
(6) Shikimate 3-phosphate => 5-O-(1-Carboxyvinyl)-3-phosphoshikimate. Phosphoenolpyruvate + Shikimate 3-phosphate <=> Orthophosphate + 5-O-(1-Carboxyvinyl)-3-phosphoshikimate (R03460, EC 2.5.1.19). Catalysed by 3-phosphoshikimate 1-carboxyvinyltransferase: aroA (Pmu_09240).
(7) 5-O-(1-Carboxyvinyl)-3-phosphoshikimate => Chorismate. 5-O-(1-Carboxyvinyl)-3-phosphoshikimate <=> Chorismate + Orthophosphate (R01714, EC 4.2.3.5). Catalysed by chorismate synthase: aroC (Pmu_04230).

Tryptophan biosynthesis, chorismate => tryptophan (module M00023, complete in this genome):
(1) Chorismate => Anthranilate. Chorismate + Ammonia <=> Anthranilate + Pyruvate + H2O (R00985, EC 4.1.3.27). Catalysed by anthranilate synthase component I: trpE (Pmu_06510); anthranilate synthase component II: trpG (Pmu_06500). Alternatively: Chorismate + L-Glutamine <=> Anthranilate + Pyruvate + L-Glutamate (R00986, EC 4.1.3.27). Catalysed by anthranilate synthase component I: trpE; anthranilate synthase component II: trpG.
(2) Anthranilate => N-(5-Phospho-D-ribosyl)anthranilate. N-(5-Phospho-D-ribosyl)anthranilate + Diphosphate <=> Anthranilate + 5-Phospho-alpha-D-ribose 1-diphosphate (R01073, EC 2.4.2.18). Catalysed by anthranilate phosphoribosyltransferase: trpD (Pmu_06480).
(3) N-(5-Phospho-D-ribosyl)anthranilate <=> 1-(2-Carboxyphenylamino)-1-deoxy-D-ribulose 5-phosphate (R03509, EC 5.3.1.24). Catalysed by indole-3-glycerol phosphate synthase / phosphoribosylanthranilate isomerase: trpC (Pmu_06470).
(4) 1-(2-Carboxyphenylamino)-1-deoxy-D-ribulose 5-phosphate => Indoleglycerol phosphate. 1-(2-Carboxyphenylamino)-1-deoxy-D-ribulose 5-phosphate <=> Indoleglycerol phosphate + CO2 + H2O (R03508, EC 4.1.1.48). Catalysed by indole-3-glycerol phosphate synthase / phosphoribosylanthranilate isomerase: trpC.
(5) Indoleglycerol phosphate => L-Tryptophan. L-Serine + Indoleglycerol phosphate <=> L-Tryptophan + D-Glyceraldehyde 3-phosphate + H2O (R02722, EC 4.2.1.20). Catalysed by tryptophan synthase alpha chain: trpA (Pmu_06440); tryptophan synthase beta chain: trpB (Pmu_06450).

Glycolysis, core module involving three-carbon compounds (module M00002, complete in this genome):
(1) Glycerone phosphate <=> D-Glyceraldehyde 3-phosphate. D-Glyceraldehyde 3-phosphate <=> Glycerone phosphate (R01015, EC 5.3.1.1). Catalysed by triosephosphate isomerase (TIM): tpiA1 (Pmu_19740), tpiA2 (Pmu_21400).
(2) D-Glyceraldehyde 3-phosphate <=> 3-Phospho-D-glyceroyl phosphate. D-Glyceraldehyde 3-phosphate + Orthophosphate + NAD+ <=> 3-Phospho-D-glyceroyl phosphate + NADH + H+ (R01061, EC 1.2.1.12). Catalysed by glyceraldehyde 3-phosphate dehydrogenase (phosphorylating): gapA (Pmu_02530).
(3) 3-Phospho-D-glyceroyl phosphate <=> 3-Phospho-D-glycerate. ATP + 3-Phospho-D-glycerate <=> ADP + 3-Phospho-D-glyceroyl phosphate (R01512, EC 2.7.2.3). Catalysed by phosphoglycerate kinase: pgk (Pmu_14740).
(4) 3-Phospho-D-glycerate <=> 2-Phospho-D-glycerate. 2-Phospho-D-glycerate <=> 3-Phospho-D-glycerate (R01518, EC 5.4.2.11). Catalysed by 2,3-bisphosphoglycerate-dependent phosphoglycerate mutase: gpmA (Pmu_17670).
(5) 2-Phospho-D-glycerate <=> Phosphoenolpyruvate. 2-Phospho-D-glycerate <=> Phosphoenolpyruvate + H2O (R00658, EC 4.2.1.11). Catalysed by enolase 1/2/3: eno (Pmu_14630).
(6) Phosphoenolpyruvate => Pyruvate. ATP + Pyruvate <=> ADP + Phosphoenolpyruvate (R00200, EC 2.7.1.40). Catalysed by pyruvate kinase: pykA (Pmu_07200).

Ornithine biosynthesis, glutamate => ornithine (module M00028, complete in this genome):
(1) L-Glutamate => N-Acetyl-L-glutamate. Acetyl-CoA + L-Glutamate <=> CoA + N-Acetyl-L-glutamate (R00259, EC 2.3.1.1). Catalysed by amino-acid N-acetyltransferase: argA (Pmu_09130).
(2) N-Acetyl-L-glutamate => N-Acetyl-L-glutamate 5-phosphate. ATP + N-Acetyl-L-glutamate <=> ADP + N-Acetyl-L-glutamate 5-phosphate (R02649, EC 2.7.2.8). Catalysed by acetylglutamate kinase: argB (Pmu_00320).
(3) N-Acetyl-L-glutamate 5-phosphate => N-Acetyl-L-glutamate 5-semialdehyde. N-Acetyl-L-glutamate 5-semialdehyde + Orthophosphate + NADP+ <=> N-Acetyl-L-glutamate 5-phosphate + NADPH + H+ (R03443, EC 1.2.1.38). Catalysed by N-acetyl-gamma-glutamyl-phosphate reductase: argC (Pmu_00330).
(4) N-Acetyl-L-glutamate 5-semialdehyde => N-Acetylornithine. N-Acetylornithine + 2-Oxoglutarate <=> N-Acetyl-L-glutamate 5-semialdehyde + L-Glutamate (R02283, EC 2.6.1.11). Catalysed by acetylornithine/N-succinyldiaminopimelate aminotransferase: argD.
(5) N-Acetylornithine => L-Ornithine. N-Acetylornithine + H2O <=> Acetate + L-Ornithine (R00669, EC 3.5.1.16). Catalysed by acetylornithine deacetylase: argE (Pmu_00340).

Pentose phosphate pathway, non-oxidative phase, fructose-6P => ribose-5P (module M00007, complete in this genome):
(1) D-Fructose 6-phosphate + D-Glyceraldehyde 3-phosphate <=> D-Erythrose 4-phosphate + D-Xylulose 5-phosphate (R01067, EC 2.2.1.1). Catalysed by transketolase: tktB (Pmu_19020), tktA (Pmu_21420).
(2) D-Erythrose 4-phosphate + D-Fructose 6-phosphate <=> Sedoheptulose 7-phosphate + D-Glyceraldehyde 3-phosphate. Sedoheptulose 7-phosphate + D-Glyceraldehyde 3-phosphate <=> D-Erythrose 4-phosphate + D-Fructose 6-phosphate (R08575, EC 2.2.1.2). Catalysed by transaldolase: talA (Pmu_18700), talB (Pmu_21410).
(3) Sedoheptulose 7-phosphate + D-Glyceraldehyde 3-phosphate <=> D-Ribose 5-phosphate + D-Xylulose 5-phosphate (R01641, EC 2.2.1.1). Catalysed by transketolase: tktB, tktA.
(4) D-Xylulose 5-phosphate <=> D-Ribulose 5-phosphate. D-Ribulose 5-phosphate <=> D-Xylulose 5-phosphate (R01529, EC 5.1.3.1). Catalysed by ribulose-phosphate 3-epimerase: rpe (Pmu_18880), lsrE (Pmu_19410).
(5) D-Ribulose 5-phosphate <=> D-Ribose 5-phosphate. D-Ribose 5-phosphate <=> D-Ribulose 5-phosphate (R01056, EC 5.3.1.6). Catalysed by ribose 5-phosphate isomerase A: rpiA (Pmu_21080); ribose 5-phosphate isomerase B: rpiB (Pmu_21350).

Serine biosynthesis, glycerate-3P => serine (module M00020, complete in this genome):
(1) 3-Phospho-D-glycerate <=> 3-Phosphonooxypyruvate. 3-Phospho-D-glycerate + NAD+ <=> 3-Phosphonooxypyruvate + NADH + H+ (R01513, EC 1.1.1.95). Catalysed by D-3-phosphoglycerate dehydrogenase / 2-oxoglutarate reductase: serA (Pmu_21070).
(2) 3-Phosphonooxypyruvate <=> O-Phospho-L-serine. O-Phospho-L-serine + 2-Oxoglutarate <=> 3-Phosphonooxypyruvate + L-Glutamate (R04173, EC 2.6.1.52). Catalysed by phosphoserine aminotransferase: serC (Pmu_09220).
(3) O-Phospho-L-serine => L-Serine. O-Phospho-L-serine + H2O <=> L-Serine + Orthophosphate (R00582, EC 3.1.3.3). Catalysed by phosphoserine phosphatase: serB (Pmu_21220).

Citrate cycle, first carbon oxidation, oxaloacetate => 2-oxoglutarate (module M00010, complete in this genome):
(1) Oxaloacetate + Acetyl-CoA => Citrate. Citrate + CoA <=> Acetyl-CoA + H2O + Oxaloacetate (R00351, EC 2.3.3.1). Catalysed by citrate synthase: gltA (Pmu_10300).
(2) Citrate => Isocitrate. Citrate <=> cis-Aconitate + H2O (R01325, EC 4.2.1.3). Catalysed by aconitate hydratase 2 / 2-methylisocitrate dehydratase: acnB (Pmu_11090). Then: Isocitrate <=> cis-Aconitate + H2O (R01900, EC 4.2.1.3). Catalysed by aconitate hydratase 2 / 2-methylisocitrate dehydratase: acnB. Alternatively: Citrate <=> Isocitrate (R01324, EC 4.2.1.3). Catalysed by aconitate hydratase 2 / 2-methylisocitrate dehydratase: acnB.
(3) Isocitrate => 2-Oxoglutarate. Isocitrate + NADP+ <=> Oxalosuccinate + NADPH + H+ (R01899, EC 1.1.1.42). Catalysed by isocitrate dehydrogenase: icd (Pmu_18740). Then: Oxalosuccinate <=> 2-Oxoglutarate + CO2 (R00268, EC 1.1.1.42). Catalysed by isocitrate dehydrogenase: icd. Alternatively: Isocitrate + NADP+ <=> 2-Oxoglutarate + CO2 + NADPH + H+ (R00267, EC 1.1.1.42). Catalysed by isocitrate dehydrogenase: icd.

Proline biosynthesis, glutamate => proline (module M00015, complete in this genome):
(1) L-Glutamate => L-Glutamyl 5-phosphate. ATP + L-Glutamate <=> ADP + L-Glutamyl 5-phosphate (R00239, EC 2.7.2.11). Catalysed by glutamate 5-kinase: proB (Pmu_14380).
(2) L-Glutamyl 5-phosphate => L-Glutamate 5-semialdehyde. L-Glutamate 5-semialdehyde + Orthophosphate + NADP+ <=> L-Glutamyl 5-phosphate + NADPH + H+ (R03313, EC 1.2.1.41). Catalysed by glutamate-5-semialdehyde dehydrogenase: proA (Pmu_02390).
(3) L-Glutamate 5-semialdehyde => (S)-1-Pyrroline-5-carboxylate. L-Glutamate 5-semialdehyde <=> (S)-1-Pyrroline-5-carboxylate + H2O (R03314). Non-enzymatic.
(4) (S)-1-Pyrroline-5-carboxylate => L-Proline. L-Proline + NADP+ <=> (S)-1-Pyrroline-5-carboxylate + NADPH + H+ (R01251, EC 1.5.1.2). Catalysed by pyrroline-5-carboxylate reductase: proC (Pmu_12240).

Arginine biosynthesis, ornithine => arginine (module M00844, complete in this genome):
(1) Carbamoyl phosphate + L-Ornithine => L-Citrulline. Carbamoyl phosphate + L-Ornithine <=> Orthophosphate + L-Citrulline (R01398, EC 2.1.3.3). Catalysed by ornithine carbamoyltransferase: argF (Pmu_08880).
(2) L-Citrulline + L-Aspartate => N-(L-Arginino)succinate. ATP + L-Citrulline + L-Aspartate <=> AMP + Diphosphate + N-(L-Arginino)succinate (R01954, EC 6.3.4.5). Catalysed by argininosuccinate synthase: argG (Pmu_08950).
(3) N-(L-Arginino)succinate => L-Arginine + Fumarate. N-(L-Arginino)succinate <=> Fumarate + L-Arginine (R01086, EC 4.3.2.1). Catalysed by argininosuccinate lyase: argH (Pmu_00310).

Cysteine biosynthesis, serine => cysteine (module M00021, complete in this genome):
(1) L-Serine => O-Acetyl-L-serine. L-Serine + Acetyl-CoA <=> O-Acetyl-L-serine + CoA (R00586, EC 2.3.1.30). Catalysed by serine O-acetyltransferase: cysE (Pmu_16820).
(2) O-Acetyl-L-serine + Hydrogen sulfide => L-Cysteine. O-Acetyl-L-serine + Hydrogen sulfide <=> L-Cysteine + Acetate (R00897, EC 2.5.1.47). Catalysed by cysteine synthase: cysK (Pmu_20850).

Phenylalanine biosynthesis, chorismate => phenylpyruvate => phenylalanine (module M00024, partly present):
(1) Chorismate <=> Prephenate (R01715, EC 5.4.99.5). Catalysed by chorismate mutase / prephenate dehydratase: pheA (Pmu_11630); chorismate mutase / prephenate dehydrogenase: tyrA (Pmu_07310).
(2) Prephenate => Phenylpyruvate. Prephenate <=> Phenylpyruvate + H2O + CO2 (R01373, EC 4.2.1.51). Catalysed by chorismate mutase / prephenate dehydratase: pheA.
(3) Phenylpyruvate => L-Phenylalanine. L-Phenylalanine + 2-Oxoglutarate <=> Phenylpyruvate + L-Glutamate (R00694, EC 2.6.1.1, 2.6.1.9). Catalysed by aspartate aminotransferase: aspC (Pmu_06880); histidinol-phosphate aminotransferase: hisC1, hisC2.

Tyrosine biosynthesis, chorismate => HPP => tyrosine (module M00025, partly present):
(1) Chorismate => Prephenate. Reaction R01715 (pheA, tyrA), as in step 1 of module M00024.
(2) Prephenate => 3-(4-Hydroxyphenyl)pyruvate. Prephenate + NAD+ <=> 3-(4-Hydroxyphenyl)pyruvate + CO2 + NADH + H+ (R01728, EC 1.3.1.12). Catalysed by chorismate mutase / prephenate dehydrogenase: tyrA.
(3) 3-(4-Hydroxyphenyl)pyruvate => L-Tyrosine. L-Tyrosine + 2-Oxoglutarate <=> 3-(4-Hydroxyphenyl)pyruvate + L-Glutamate (R00734, EC 2.6.1.1, 2.6.1.9). Catalysed by aspartate aminotransferase: aspC; histidinol-phosphate aminotransferase: hisC1, hisC2.

Isoleucine biosynthesis, pyruvate => 2-oxobutanoate (module M00535, partly present):
(1) Pyruvate => (R)-2-Methylmalate. Reaction R07399. No gene is listed for this step.
(2) (R)-2-Methylmalate => 2-Methylmaleate. (R)-2-Methylmalate <=> 2-Methylmaleate + H2O (R03896, EC 4.2.1.35). Catalysed by 3-isopropylmalate/(R)-2-methylmalate dehydratase large subunit: leuC (Pmu_13830); 3-isopropylmalate/(R)-2-methylmalate dehydratase small subunit: leuD (Pmu_13850).
(3) 2-Methylmaleate => D-erythro-3-Methylmalate. 2-Methylmaleate + H2O <=> D-erythro-3-Methylmalate (R03898, EC 4.2.1.35). Catalysed by 3-isopropylmalate/(R)-2-methylmalate dehydratase large subunit: leuC; 3-isopropylmalate/(R)-2-methylmalate dehydratase small subunit: leuD.
(4) D-erythro-3-Methylmalate => 2-Oxobutanoate. 2-Oxobutanoate + CO2 + NADH + H+ <=> D-erythro-3-Methylmalate + NAD+ (R00994, EC 1.1.1.85). Catalysed by 3-isopropylmalate dehydrogenase: leuB (Pmu_13820).

Cysteine biosynthesis, methionine => cysteine (module M00609, partly present):
(1) L-Methionine => S-Adenosyl-L-methionine. Orthophosphate + Diphosphate + S-Adenosyl-L-methionine <=> ATP + L-Methionine + H2O (R00177, EC 2.5.1.6). Catalysed by S-adenosylmethionine synthetase: metK (Pmu_01330).
(2) S-Adenosyl-L-methionine => S-Adenosyl-L-homocysteine. Reaction R10404. No gene is listed for this step.
(3) S-Adenosyl-L-homocysteine => S-Ribosyl-L-homocysteine. S-Adenosyl-L-homocysteine + H2O <=> S-Ribosyl-L-homocysteine + Adenine (R00194, EC 3.2.2.9). Catalysed by adenosylhomocysteine nucleosidase: mtnN (Pmu_11190).
(4) S-Ribosyl-L-homocysteine => L-Homocysteine. S-Ribosyl-L-homocysteine <=> (S)-4,5-Dihydroxypentane-2,3-dione + L-Homocysteine (R01291, EC 4.4.1.21). Catalysed by S-ribosylhomocysteine lyase: luxS (Pmu_01050).
(5) L-Homocysteine => L-Cystathionine. Reaction R10305. No gene is listed for this step.
(6) L-Cystathionine => L-Cysteine. Reaction R01001. No gene is listed for this step.

Formaldehyde assimilation, ribulose monophosphate pathway (module M00345, partly present):
(1) D-Ribulose 5-phosphate + Formaldehyde <=> D-arabino-Hex-3-ulose 6-phosphate. Reaction R05338. No gene is listed for this step.
(2) D-arabino-Hex-3-ulose 6-phosphate <=> D-Fructose 6-phosphate. Reaction R05339. No gene is listed for this step.
(3) D-Fructose 6-phosphate <=> D-Fructose 1,6-bisphosphate. ATP + D-Fructose 6-phosphate <=> ADP + D-Fructose 1,6-bisphosphate (R00756, EC 2.7.1.11). Catalysed by 6-phosphofructokinase 1: pfkA (Pmu_12510).
(4) D-Fructose 1,6-bisphosphate <=> D-Glyceraldehyde 3-phosphate. D-Fructose 1,6-bisphosphate <=> Glycerone phosphate + D-Glyceraldehyde 3-phosphate (R01068, EC 4.1.2.13). Catalysed by fructose-bisphosphate aldolase, class II: fba (Pmu_14730), fbaA (Pmu_16210).

Further reactions:
N-Acetyl-L-citrulline => L-Citrulline. N-Acetyl-L-citrulline + H2O <=> Acetate + L-Citrulline (R09107, EC 3.5.1.16). Catalysed by acetylornithine deacetylase: argE.
L-Threonine => 2-Oxobutanoate. L-Threonine <=> 2-Oxobutanoate + Ammonia (R00996, EC 4.3.1.19). Catalysed by threonine dehydratase: ilvA (Pmu_18930).
O-Phospho-L-homoserine => L-Threonine. O-Phospho-L-homoserine + H2O <=> L-Threonine + Orthophosphate (R01466, EC 4.2.3.1). Catalysed by threonine synthase: thrC (Pmu_11980).
L-Arogenate => L-Phenylalanine. L-Arogenate <=> L-Phenylalanine + H2O + CO2 (R00691, EC 4.2.1.51). Catalysed by chorismate mutase / prephenate dehydratase: pheA.
D-Ribose 5-phosphate => 5-Phospho-alpha-D-ribose 1-diphosphate. ATP + D-Ribose 5-phosphate <=> AMP + 5-Phospho-alpha-D-ribose 1-diphosphate (R01049, EC 2.7.6.1). Catalysed by ribose-phosphate pyrophosphokinase: prs (Pmu_10620).
3-Methyl-2-oxobutanoic acid => alpha-Isopropylmalate. alpha-Isopropylmalate + CoA <=> Acetyl-CoA + 3-Methyl-2-oxobutanoic acid + H2O (R01213, EC 2.3.3.13). Catalysed by 2-isopropylmalate synthase: leuA (Pmu_13810).
alpha-Isopropylmalate => (2R,3S)-3-Isopropylmalate. (2R,3S)-3-Isopropylmalate <=> alpha-Isopropylmalate (R10170, EC 4.2.1.33). Catalysed by 3-isopropylmalate/(R)-2-methylmalate dehydratase large subunit: leuC; 3-isopropylmalate/(R)-2-methylmalate dehydratase small subunit: leuD.
(2R,3S)-3-Isopropylmalate => 4-Methyl-2-oxopentanoate. (2R,3S)-3-Isopropylmalate + NAD+ <=> 4-Methyl-2-oxopentanoate + CO2 + NADH + H+ (R10052, EC 1.1.1.85). Catalysed by 3-isopropylmalate dehydrogenase: leuB.
L-Aspartate <=> Oxaloacetate. L-Aspartate + 2-Oxoglutarate <=> Oxaloacetate + L-Glutamate (R00355, EC 2.6.1.1). Catalysed by aspartate aminotransferase: aspC.
L-Aspartate => L-Asparagine. ATP + L-Aspartate + Ammonia <=> AMP + Diphosphate + L-Asparagine (R00483, EC 6.3.1.1). Catalysed by aspartate--ammonia ligase: asnA (Pmu_18420).
L-Glutamate => L-Glutamine. ATP + L-Glutamate + Ammonia <=> ADP + Orthophosphate + L-Glutamine (R00253, EC 6.3.1.2). Catalysed by glutamine synthetase: glnA (Pmu_22150).
Glycine <=> L-Serine. 5,10-Methylenetetrahydrofolate + Glycine + H2O <=> Tetrahydrofolate + L-Serine (R00945, EC 2.1.2.1). Catalysed by glycine hydroxymethyltransferase: glyA (Pmu_10840).
L-Serine => Pyruvate. L-Serine <=> Pyruvate + Ammonia (R00220, EC 4.3.1.17, 4.3.1.19). Catalysed by L-serine dehydratase: sdaA (Pmu_12880); threonine dehydratase: ilvA.
2-Oxoglutarate <=> L-Glutamate. L-Alanine + 2-Oxoglutarate <=> Pyruvate + L-Glutamate (R00258, EC 2.6.1.2). Catalysed by alanine-synthesizing transaminase: Pmu_12700.
(S)-1-Pyrroline-5-carboxylate => L-Proline. L-Proline + NAD+ <=> (S)-1-Pyrroline-5-carboxylate + NADH + H+ (R01248, EC 1.5.1.2). Catalysed by pyrroline-5-carboxylate reductase: proC.
O-Phospho-L-serine => L-Cysteine. O-Phospho-L-serine + Hydrogen sulfide <=> L-Cysteine + Orthophosphate (R07274, EC 2.5.1.47). Catalysed by cysteine synthase: cysK.
L-Histidinol => L-Histidine. L-Histidinol + 2 NAD+ + H2O <=> L-Histidine + 2 NADH + 2 H+ (R01158, EC 1.1.1.23). Catalysed by histidinol dehydrogenase: hisD.
L-Leucine <=> 4-Methyl-2-oxopentanoate. L-Leucine + 2-Oxoglutarate <=> 4-Methyl-2-oxopentanoate + L-Glutamate (R01090, EC 2.6.1.42). Catalysed by branched-chain amino acid aminotransferase: ilvE.

Modules complete in this genome:
Valine/isoleucine biosynthesis, pyruvate => valine / 2-oxobutanoate => isoleucine (M00019)
Serine biosynthesis, glycerate-3P => serine (M00020)
Cysteine biosynthesis, serine => cysteine (M00021)
Shikimate pathway, phosphoenolpyruvate + erythrose-4P => chorismate (M00022)
Tryptophan biosynthesis, chorismate => tryptophan (M00023)
Histidine biosynthesis, PRPP => histidine (M00026)
Ornithine biosynthesis, glutamate => ornithine (M00028)
Citrate cycle, first carbon oxidation, oxaloacetate => 2-oxoglutarate (M00010)
Glycolysis, core module involving three-carbon compounds (M00002)
PRPP biosynthesis, ribose-5P => PRPP (M00005)
Pentose phosphate pathway, non-oxidative phase, fructose-6P => ribose-5P (M00007)
Proline biosynthesis, glutamate => proline (M00015)
Lysine biosynthesis, succinyl-DAP pathway, aspartate => lysine (M00016)
Methionine biosynthesis, aspartate => homoserine => methionine (M00017)
Threonine biosynthesis, aspartate => homoserine => threonine (M00018)
Isoleucine biosynthesis, threonine => 2-oxobutanoate => isoleucine (M00570)
Leucine biosynthesis, 2-oxoisovalerate => 2-oxoisocaproate (M00432)
Arginine biosynthesis, ornithine => arginine (M00844)
